One subsystem of iCHO2101 (LewisLabUCSD/iCHO3K), a genome-scale metabolic model of an organism or community that the file does not name: 25 reactions and 8 genes.

1. RN0020
   H+ + NADPH(-4) + O2 + Benzpyrene -> H2O + NADP(-3) + Benzo[a]pyrene-2,3-oxide  (endoplasmic reticulum)

2. RN0021
   H2O + Benzo[a]pyrene-2,3-oxide <-> 2 H+ + Benzo[a]pyrene-2,3-diol  (endoplasmic reticulum)

3. RN0021
   H2O + Benzo[a]pyrene-2,3-oxide <-> 2 H+ + Benzo[a]pyrene-2,3-diol  (peroxisome)

4. RN0022
   H2O + Benzo[a]pyrene-4,5-oxide <-> Benzo[a]pyrene-4,5-diol  (cytosol)
   Genes: 100757328

5. RN0022
   H2O + Benzo[a]pyrene-4,5-oxide <-> 2 H+ + Benzo[a]pyrene-4,5-diol  (endoplasmic reticulum)
   Genes: 100758590

6. RN0022
   H2O + Benzo[a]pyrene-4,5-oxide <-> 2 H+ + Benzo[a]pyrene-4,5-diol  (peroxisome)
   Genes: 100757328

7. RN0023
   H2O + Benzo[a]pyrene-9,10-oxide <-> Benzo[a]pyrene-9,10-diol  (cytosol)
   Genes: 100757328

8. RN0023
   H2O + Benzo[a]pyrene-9,10-oxide <-> 2 H+ + Benzo[a]pyrene-9,10-diol  (endoplasmic reticulum)
   Genes: 100758590

9. RN0023
   H2O + Benzo[a]pyrene-9,10-oxide <-> 2 H+ + Benzo[a]pyrene-9,10-diol  (peroxisome)
   Genes: 100757328

10. RN0027
   3 H+ + NADPH(-4) + O2 + 7,12-Dimethylbenz[a]anthracene -> H2O + NADP(-3) + 7,12-Dimethylbenz[a]anthracene-3,4-oxide  (endoplasmic reticulum)
   Genes: ((100755851) or (100759241) or (100751269) or (100754177)) and (100689241)

11. RN0028
   H2O + 7,12-Dimethylbenz[a]anthracene-3,4-oxide <-> 7,12-Dimethylbenz[a]anthracene-3,4-diol  (endoplasmic reticulum)
   Genes: 100758590

12. RN0029
   NADPH(-4) + O2 + 7,12-Dimethylbenz[a]anthracene-3,4-diol -> H2O + H+ + NADP(-3) + 7,12-Dimethylbenz[a]anthracene-3,4-diol-1,2-epoxide  (endoplasmic reticulum)
   Genes: ((100755851) or (100759241) or (100751269) or (100766524) or (100754177)) and (100689241)

13. RN0028
   H2O + 7,12-Dimethylbenz[a]anthracene-3,4-oxide <-> 7,12-Dimethylbenz[a]anthracene-3,4-diol  (peroxisome)
   Genes: 100757328

14. RN0030
   3 H+ + NADPH(-4) + O2 + Dibenzo[a,l]pyrene -> H2O + NADP(-3) + Dibenzo[a,l]pyrene-11,12-epoxide  (endoplasmic reticulum)
   Genes: ((100755851) or (100751269) or (100754177)) and (100689241)

15. RN0031
   H2O + Dibenzo[a,l]pyrene-11,12-epoxide <-> Dibenzo[a,l]pyrene-11,12-diol  (endoplasmic reticulum)
   Genes: 100758590

16. RN0032
   NADPH(-4) + O2 + Dibenzo[a,l]pyrene-11,12-diol -> H2O + H+ + NADP(-3) + Dibenzo[a,l]pyrene-11,12-diol-13,14-epoxide  (endoplasmic reticulum)
   Genes: ((100754177) or (100755851) or (100759241) or (100751269) or (100766524)) and (100689241)

17. RN0031
   H2O + Dibenzo[a,l]pyrene-11,12-epoxide <-> Dibenzo[a,l]pyrene-11,12-diol  (peroxisome)
   Genes: 100757328

18. RN0020
   O2 + H+ + NADPH(-4) + Benzpyrene -> NADP(-3) + H2O + Benzo[a]pyrene-2,3-oxide  (cytosol)

19. RN0021
   H2O + Benzo[a]pyrene-2,3-oxide <-> Benzo[a]pyrene-2,3-diol  (cytosol)

20. RN0027
   O2 + 3 H+ + NADPH(-4) + 7,12-Dimethylbenz[a]anthracene -> NADP(-3) + H2O + 7,12-Dimethylbenz[a]anthracene-3,4-oxide  (cytosol)

21. RN0028
   H2O + 7,12-Dimethylbenz[a]anthracene-3,4-oxide <-> 7,12-Dimethylbenz[a]anthracene-3,4-diol  (cytosol)
   Genes: 100757328

22. RN0029
   O2 + NADPH(-4) + 7,12-Dimethylbenz[a]anthracene-3,4-diol -> H+ + NADP(-3) + H2O + 7,12-Dimethylbenz[a]anthracene-3,4-diol-1,2-epoxide  (cytosol)

23. RN0030
   O2 + 3 H+ + NADPH(-4) + Dibenzo[a,l]pyrene -> NADP(-3) + H2O + Dibenzo[a,l]pyrene-11,12-epoxide  (cytosol)

24. RN0031
   H2O + Dibenzo[a,l]pyrene-11,12-epoxide <-> Dibenzo[a,l]pyrene-11,12-diol  (cytosol)
   Genes: 100757328

25. RN0032
   O2 + NADPH(-4) + Dibenzo[a,l]pyrene-11,12-diol -> H+ + NADP(-3) + H2O + Dibenzo[a,l]pyrene-11,12-diol-13,14-epoxide  (cytosol)

Subsystem: XENOBIOTICS METABOLISM